Model Exported from COBRA Toolbox (emilpaulitz/PCM): Pentose phosphate pathway
Organism: Arabidopsis thaliana
18 reactions and 6 genes.

reaction | equation | compartment | EC | gene rule | PMID
6-Phosphogluconolactonase | H2O, water + Glucono-delta-lactone-6-phosphate + 0.00293244 prot_Q84WW2 → H+, proton + 6-Phospho-D-gluconate | chloroplast | 3.1.1.31 | EMB2024 [At5g24400] | -
ATP:D-fructose-6-phosphate 1-phosphotransferase | Adenosine 5-triphosphate + H+, proton + D-Fructose 6-phosphate + 0.271366 prot_Q8VYN6 → Adenosine 5-diphosphate + Fructose 1,6-bisphosphate | chloroplast | 2.7.1.11 | PFK5 [At2g22480] | -
ATP:D-fructose-6-phosphate 1-phosphotransferase | Adenosine 5-triphosphate + H+, proton + D-Fructose 6-phosphate + 0.270681 prot_Q9FKG3 → Adenosine 5-diphosphate + Fructose 1,6-bisphosphate | chloroplast | 2.7.1.11 | PFK4 [At5g61580] | -
D-Ribose 1,5-phosphomutase (reversible) | 2 H+, proton + D-Ribose 5-phosphate + 0.0474518 prot_Q9SCY0 → alpha-D-Ribose 1-phosphate | chloroplast | 5.4.2.2 | PGM [At5g51820] | -
D-Ribose 1,5-phosphomutase | alpha-D-Ribose 1-phosphate + 0.0474518 prot_Q9SCY0 → 2 H+, proton + D-Ribose 5-phosphate | chloroplast | 5.4.2.2 | PGM [At5g51820] | -
6PG dehydrogenase | NADP+ + 6-Phospho-D-gluconate + 0.203113 prot_Q9SH69 → NADPH + Ribulose 5-phosphate + CO2, carbon dioxide | chloroplast | 1.1.1.44 | AT1G64190 [At1g64190] | -
6PG dehydrogenase (reversible) | NADPH + Ribulose 5-phosphate + CO2, carbon dioxide + 0.151298 prot_Q9SH69 → NADP+ + 6-Phospho-D-gluconate | chloroplast | 1.1.1.44 | AT1G64190 [At1g64190] | -
6PG dehydrogenase | NADP+ + 6-Phospho-D-gluconate + 0.202884 prot_Q9FFR3 → NADPH + Ribulose 5-phosphate + CO2, carbon dioxide | chloroplast | 1.1.1.44 | AT5G41670 [At5g41670] | -
6PG dehydrogenase (reversible) | NADPH + Ribulose 5-phosphate + CO2, carbon dioxide + 0.151128 prot_Q9FFR3 → NADP+ + 6-Phospho-D-gluconate | chloroplast | 1.1.1.44 | AT5G41670 [At5g41670] | -
6PG dehydrogenase | 6-Phospho-D-gluconate + NAD+ + 0.203113 prot_Q9SH69 → NADH + Ribulose 5-phosphate + CO2, carbon dioxide | chloroplast | 1.1.1.44 | AT1G64190 [At1g64190] | -
6PG dehydrogenase (reversible) | NADH + Ribulose 5-phosphate + CO2, carbon dioxide + 0.151298 prot_Q9SH69 → 6-Phospho-D-gluconate + NAD+ | chloroplast | 1.1.1.44 | AT1G64190 [At1g64190] | -
6PG dehydrogenase | 6-Phospho-D-gluconate + NAD+ + 0.202884 prot_Q9FFR3 → NADH + Ribulose 5-phosphate + CO2, carbon dioxide | chloroplast | 1.1.1.44 | AT5G41670 [At5g41670] | -
6PG dehydrogenase (reversible) | NADH + Ribulose 5-phosphate + CO2, carbon dioxide + 0.151128 prot_Q9FFR3 → 6-Phospho-D-gluconate + NAD+ | chloroplast | 1.1.1.44 | AT5G41670 [At5g41670] | -
D-glyceraldehyde 3-phosphate:NADP+ oxidoreductase | H2O, water + NADP+ + Glyceraldehyde 3-phosphate + 0.306794 prot_standard → NADPH + 2 H+, proton + 3-Phosphoglycerate | chloroplast | 1.2.1.9, 1.2.1.90 | - | -
beta-D-glucose:NAD+ 1-oxoreductase | beta-D-Glucose + NAD+ + 0.306794 prot_standard → NADH + H+, proton + D-Glucono-1,5-lactone | chloroplast | 1.1.1.47 | - | -
D-glucono-1,5-lactone lactonohydrolase | H2O, water + D-Glucono-1,5-lactone + 0.306794 prot_standard → D-Gluconic acid | chloroplast | 3.1.1.17 | - | -
ATP:D-gluconate 6-phosphotransferase | Adenosine 5-triphosphate + D-Gluconic acid + 0.306794 prot_standard → Adenosine 5-diphosphate + 2 H+, proton + 6-Phospho-D-gluconate | chloroplast | 2.7.1.12 | - | -
beta-D-glucose:NADP+ 1-oxoreductase | NADP+ + beta-D-Glucose + 0.306794 prot_standard → NADPH + H+, proton + D-Glucono-1,5-lactone | chloroplast | 1.1.1.47 | - | -

Genes: AT1G64190, AT5G41670, EMB2024, PFK5, PFK4, PGM